Tyrosine metabolism in Streptomyces coelicolor A3(2)
Subsystem of scoGEM, a genome-scale metabolic model of Streptomyces coelicolor A3(2). It holds 9 reactions and 7 genes.
The model file names no subsystems; reactions are grouped by the subsystem or pathway that their identifiers have in BiGG, VMH, KEGG or MetaCyc, so a group may be only a fragment of its pathway.

1. 4-Hydroxyphenylpyruvate:oxygen oxidoreductase, EC 1.13.11.27
   3-(4-Hydroxyphenyl)pyruvate + O2 → CO2 + Homogentisate  (cytoplasm)
   Genes: SCE19A.27c

2. Homogentisate:oxygen 1,2-oxidoreductase (decyclizing), EC 1.13.11.5
   Homogentisate + O2 → 4-Maleylacetoacetate + H+  (cytoplasm)
   Genes: SCO1715

3. maleylacetoacetate isomerase, EC 5.2.1.2
   4-Maleylacetoacetate ⇌ 4-Fumarylacetoacetate  (cytoplasm)

4. fumarylacetoacetase, EC 3.7.1.2
   4-Fumarylacetoacetate + H2O → Acetoacetate + Fumarate + H+  (cytoplasm)
   Genes: SCD16A.03

5. 5-carboxymethyl-2-hydroxymuconate isomerase, EC 5.3.3.10
   5-carboxymethyl-2-hydroxymuconate → (3E,5R)-5-carboxy-2-oxohept-3-enedioate  (cytoplasm)
   Genes: SCO2225

6. 5-oxopent-3-ene-1,2,5-tricarboxylate carboxy-lyase
   (3E,5R)-5-carboxy-2-oxohept-3-enedioate + H+ → (2Z,4Z)-2-hydroxyhepta-2,4-dienedioate + CO2  (cytoplasm)
   Genes: SCO5546

7. 2-oxohept-3-enedioate isomerase
   (2Z,4Z)-2-hydroxyhepta-2,4-dienedioate ⇌ (4Z)-2-oxohept-4-enedioate  (cytoplasm)
   Genes: SCO5546

8. maleylpyruvate cis-trans isomerase;maleylpyruvate isomerase, EC 5.2.1.4
   3-maleylpyruvate ⇌ 3-fumarylpyruvate  (cytoplasm)
   Genes: SCO1959

9. 3-fumarylpyruvate hydrolase, EC 3.7.1.20
   3-fumarylpyruvate + H2O → Fumarate + H+ + Pyruvate  (cytoplasm)
   Genes: SCO5546 or SCO6308

Genes: SCO5546, SCE19A.27c, SCO2225, SCD16A.03, SCO6308, SCO1715, SCO1959